One subsystem of EMBL GEMs Rubrobacter radiotolerans RSPS 4, a genome-scale metabolic model of Rubrobacter radiotolerans RSPS 4: 14 reactions and 1 gene.
The model file names no subsystems; reactions are grouped by the subsystem or pathway that their identifiers have in BiGG, VMH, KEGG or MetaCyc, so a group may be only a fragment of its pathway.

1. DPHAPC100
   CoA + C10:0-Medium-chain length Polyhydroxyalkanoate. → (R)-Hydroxydecanoyl-CoA + Medium-chain length Polyhydroxyalkanoate growing.  (cytosol)

2. PHAPC100
   (R)-Hydroxydecanoyl-CoA + Medium-chain length Polyhydroxyalkanoate growing. → CoA + C10:0-Medium-chain length Polyhydroxyalkanoate.  (cytosol)
   Genes: WP_038682553.1

3. PHAPC120
   (R)-3-Hydroxydodecanoyl-CoA + Medium-chain length Polyhydroxyalkanoate growing. → CoA + C12:0-Medium-chain length Polyhydroxyalkanoate.  (cytosol)
   Genes: WP_038682553.1

4. DPHAPC120
   CoA + C12:0-Medium-chain length Polyhydroxyalkanoate. → (R)-3-Hydroxydodecanoyl-CoA + Medium-chain length Polyhydroxyalkanoate growing.  (cytosol)

5. PHAPC121
   (R)-Hydroxydodecanoyl-5-en-CoA + Medium-chain length Polyhydroxyalkanoate growing. → CoA + C12:1-Medium-chain length Polyhydroxyalkanoate.  (cytosol)
   Genes: WP_038682553.1

6. DPHAPC121
   CoA + C12:1-Medium-chain length Polyhydroxyalkanoate. → (R)-Hydroxydodecanoyl-5-en-CoA + Medium-chain length Polyhydroxyalkanoate growing.  (cytosol)

7. PHAPC140
   (R)-3-hydroxytetradecanoyl-coa + Medium-chain length Polyhydroxyalkanoate growing. → CoA + C14:0-Medium-chain length Polyhydroxyalkanoate.  (cytosol)
   Genes: WP_038682553.1

8. DPHAPC140
   CoA + C14:0-Medium-chain length Polyhydroxyalkanoate. → (R)-3-hydroxytetradecanoyl-coa + Medium-chain length Polyhydroxyalkanoate growing.  (cytosol)

9. PHAPC141
   (R)-3-hydroxy-cis-myristol-7-eoyl-CoA + Medium-chain length Polyhydroxyalkanoate growing. → CoA + C14:1-Medium-chain length Polyhydroxyalkanoate.  (cytosol)
   Genes: WP_038682553.1

10. DPHAPC141
   CoA + C14:1-Medium-chain length Polyhydroxyalkanoate. → (R)-3-hydroxy-cis-myristol-7-eoyl-CoA + Medium-chain length Polyhydroxyalkanoate growing.  (cytosol)

11. PHAPC60
   (R)-Hydroxyhexanoyl-CoA + Medium-chain length Polyhydroxyalkanoate growing. → CoA + C6:0-Medium-chain length Polyhydroxyalkanoate  (cytosol)
   Genes: WP_038682553.1

12. DPHAPC60
   CoA + C6:0-Medium-chain length Polyhydroxyalkanoate → (R)-Hydroxyhexanoyl-CoA + Medium-chain length Polyhydroxyalkanoate growing.  (cytosol)

13. PHAPC80
   (R)-Hydroxyoctanoyl-CoA + Medium-chain length Polyhydroxyalkanoate growing. → CoA + C8:0-Medium-chain length Polyhydroxyalkanoate.  (cytosol)
   Genes: WP_038682553.1

14. DPHAPC80
   CoA + C8:0-Medium-chain length Polyhydroxyalkanoate. → (R)-Hydroxyoctanoyl-CoA + Medium-chain length Polyhydroxyalkanoate growing.  (cytosol)

Subsystem: PHAs Metabolism